One subsystem of NP_bin_50_pep (JianfengLiu1/Biohydrogen_GEMs_iMeta), a genome-scale metabolic model of an organism or community that the file does not name: 3 reactions and 3 genes.
The model file names no subsystems; reactions are grouped by the subsystem or pathway that their identifiers have in BiGG, VMH, KEGG or MetaCyc, so a group may be only a fragment of its pathway.

1. N-acetyl-D-mannosamine kinase
   N-Acetyl-D-mannosamine + ATP → N-Acetyl-D-mannosamine 6-phosphate + ADP + H+  (cytosol)
   Genes: NP_bin_50_GM000749

2. Aldose 1-epimerase, EC 5.1.3.3
   Alpha D-glucose ⇌ D-Glucose  (cytosol)
   Genes: NP_bin_50_GM001262

3. Hexokinase (D-fructose:ATP)
   ATP + D-Fructose → ADP + D-Fructose 6-phosphate + H+  (cytosol)
   Genes: NP_bin_50_GM000925

Subsystem: Carbohydrate Metabolism